Pathway: Nucleotide metabolism - Nostoc sp. PCC 7524
KEGG pathway nop01232
Organism: Nostoc sp. PCC 7524 (Prokaryotes > Bacteria > Cyanobacteriota > Nostoc)
Derived from the reference map by orthology, which does not show that the pathway is active here.
Class: Pathway map

Guanine ribonucleotide biosynthesis, IMP => GDP,GTP (module M00050, complete in this genome)
Step 1: IMP => Xanthosine 5'-phosphate. IMP + NAD+ + H2O <=> Xanthosine 5'-phosphate + NADH + H+ (R01130, EC 1.1.1.205). Catalysed by IMP dehydrogenase: Nos7524_4067.
Step 2: Xanthosine 5'-phosphate => GMP. ATP + Xanthosine 5'-phosphate + Ammonia <=> AMP + Diphosphate + GMP (R01230, EC 6.3.5.2). Catalysed by GMP synthase (glutamine-hydrolysing): Nos7524_1492. Alternatively: ATP + Xanthosine 5'-phosphate + L-Glutamine + H2O <=> AMP + Diphosphate + GMP + L-Glutamate (R01231, EC 6.3.5.2). Catalysed by GMP synthase (glutamine-hydrolysing): Nos7524_1492.
Step 3: GMP <=> GDP. ATP + GMP <=> ADP + GDP (R00332, EC 2.7.4.8). Catalysed by guanylate kinase: Nos7524_1394.
Step 4: GDP <=> GTP. ATP + GDP <=> ADP + GTP (R00330, EC 2.7.4.6). Catalysed by nucleoside-diphosphate kinase: Nos7524_3354.

Pyrimidine ribonucleotide biosynthesis, UMP => UDP/UTP,CDP/CTP (module M00052, complete in this genome)
Step 1: UMP <=> UDP. ATP + UMP <=> ADP + UDP (R00158, EC 2.7.4.22). Catalysed by uridylate kinase: Nos7524_5463.
Step 2: UDP <=> UTP. ATP + UDP <=> ADP + UTP (R00156, EC 2.7.4.6). Catalysed by nucleoside-diphosphate kinase: Nos7524_3354.
Step 3: UTP => CTP. ATP + UTP + Ammonia <=> ADP + Orthophosphate + CTP (R00571, EC 6.3.4.2). Catalysed by CTP synthase: Nos7524_2959. Alternatively: ATP + UTP + L-Glutamine + H2O <=> ADP + Orthophosphate + CTP + L-Glutamate (R00573, EC 6.3.4.2). Catalysed by CTP synthase: Nos7524_2959.
Step 4: CTP <=> CDP. ATP + CDP <=> ADP + CTP (R00570, EC 2.7.4.6). Catalysed by nucleoside-diphosphate kinase: Nos7524_3354.

Adenine ribonucleotide degradation, AMP => Urate (module M00958, complete in this genome)
Step 1: AMP => IMP. Reaction R00181. No gene is listed for this step.
Step 2: IMP => Inosine. IMP + H2O <=> Inosine + Orthophosphate (R01126, EC 3.1.3.5). Catalysed by 5'/3'-nucleotidase: Nos7524_1534, Nos7524_1576.
Step 3: From the substrate of step 1: AMP => Adenosine. AMP + H2O <=> Adenosine + Orthophosphate (R00183, EC 3.1.3.5). Catalysed by 5'/3'-nucleotidase: Nos7524_1534, Nos7524_1576.
Step 4: Adenosine => Inosine. Adenosine + H2O <=> Inosine + Ammonia (R01560, EC 3.5.4.4). Catalysed by adenosine deaminase: Nos7524_0037; purine-nucleoside/S-methyl-5'-thioadenosine phosphorylase / adenosine deaminase: Nos7524_3334.
Step 5: Inosine <=> Hypoxanthine. Inosine + Orthophosphate <=> Hypoxanthine + alpha-D-Ribose 1-phosphate (R01863, EC 2.4.2.1). Catalysed by purine-nucleoside/S-methyl-5'-thioadenosine phosphorylase / adenosine deaminase: Nos7524_3334.
Step 6: Hypoxanthine => Xanthine. Hypoxanthine + NAD+ + H2O <=> Xanthine + NADH + H+ (R01768, EC 1.17.1.4). Catalysed by xanthine dehydrogenase YagR molybdenum-binding subunit: Nos7524_1994; xanthine dehydrogenase YagS FAD-binding subunit: Nos7524_1995; xanthine dehydrogenase YagT iron-sulfur-binding subunit: Nos7524_1996.
Step 7: Xanthine => Urate. Xanthine + NAD+ + H2O <=> Urate + NADH + H+ (R02103, EC 1.17.1.4). Catalysed by xanthine dehydrogenase YagR molybdenum-binding subunit: Nos7524_1994; xanthine dehydrogenase YagS FAD-binding subunit: Nos7524_1995; xanthine dehydrogenase YagT iron-sulfur-binding subunit: Nos7524_1996.

Adenine ribonucleotide biosynthesis, IMP => ADP,ATP (module M00049, complete in this genome)
Step 1: IMP => N6-(1,2-Dicarboxyethyl)-AMP. GTP + IMP + L-Aspartate <=> GDP + Orthophosphate + N6-(1,2-Dicarboxyethyl)-AMP (R01135, EC 6.3.4.4). Catalysed by adenylosuccinate synthase: Nos7524_0039.
Step 2: N6-(1,2-Dicarboxyethyl)-AMP => AMP. N6-(1,2-Dicarboxyethyl)-AMP <=> Fumarate + AMP (R01083, EC 4.3.2.2). Catalysed by adenylosuccinate lyase: Nos7524_2380.
Step 3: AMP <=> ADP. ATP + AMP <=> 2 ADP (R00127, EC 2.7.4.3). Catalysed by adenylate kinase: Nos7524_0471, Nos7524_4946.
Step 4: ADP <=> ATP. ATP + NDP <=> ADP + Nucleoside triphosphate (R00331, EC 2.7.4.6). Catalysed by nucleoside-diphosphate kinase: Nos7524_3354.

Deoxyribonucleotide biosynthesis, ADP/GDP/CDP/UDP => dATP/dGTP/dCTP/dUTP (module M00053, partly present)
Step 1: ADP => dADP. Reaction R02017. No gene is listed for this step.
Step 2: dADP <=> dATP. ATP + dADP <=> ADP + dATP (R01137, EC 2.7.4.6). Catalysed by nucleoside-diphosphate kinase: Nos7524_3354.
Step 3: New starting compound: GDP => dGDP. Reaction R02019. No gene is listed for this step.
Step 4: dGDP <=> dGTP. ATP + dGDP <=> ADP + dGTP (R01857, EC 2.7.4.6). Catalysed by nucleoside-diphosphate kinase: Nos7524_3354.
Step 5: New starting compound: CDP => dCDP. Reaction R02024. No gene is listed for this step.
Step 6: dCDP <=> dCTP. ATP + dCDP <=> ADP + dCTP (R02326, EC 2.7.4.6). Catalysed by nucleoside-diphosphate kinase: Nos7524_3354.
Step 7: New starting compound: UDP <=> dUDP. Reaction R02018. No gene is listed for this step.
Step 8: dUDP <=> dUTP. ATP + dUDP <=> ADP + dUTP (R02331, EC 2.7.4.6). Catalysed by nucleoside-diphosphate kinase: Nos7524_3354.

Pyrimidine deoxyribonucleotide biosynthesis, UDP => dTTP (module M00938, partly present)
Step 1: UDP <=> dUDP. Reaction R02018. No gene is listed for this step.
Step 2: dUDP <=> dUTP. Reaction R02331 (Nos7524_3354), as in step 8 of module M00053.
Step 3: dUTP => dUMP. Reaction R02100. No gene is listed for this step.
Step 4: dUMP => dTMP. dUMP + 5,10-Methylenetetrahydrofolate <=> Dihydrofolate + dTMP (R02101, EC 2.1.1.45). Catalysed by thymidylate synthase: Nos7524_0476.
Step 5: dTMP => dTDP. ATP + dTMP <=> ADP + dTDP (R02094, EC 2.7.4.9). Catalysed by dTMP kinase: Nos7524_4015.
Step 6: dTDP <=> dTTP. ATP + dTDP <=> ADP + dTTP (R02093, EC 2.7.4.6). Catalysed by nucleoside-diphosphate kinase: Nos7524_3354.

Guanine ribonucleotide degradation, GMP => Urate (module M00959, partly present)
Step 1: GMP => Guanosine. GMP + H2O <=> Guanosine + Orthophosphate (R01227, EC 3.1.3.5). Catalysed by 5'/3'-nucleotidase: Nos7524_1534, Nos7524_1576.
Step 2: Guanosine <=> Guanine. Guanosine + Orthophosphate <=> Guanine + alpha-D-Ribose 1-phosphate (R02147, EC 2.4.2.1). Catalysed by purine-nucleoside/S-methyl-5'-thioadenosine phosphorylase / adenosine deaminase: Nos7524_3334.
Step 3: Guanine => Xanthine. Reaction R01676. No gene is listed for this step.
Step 4: Xanthine => Urate. Reaction R02103 (Nos7524_1994, Nos7524_1995, Nos7524_1996), as in step 7 of module M00958.

Further reactions
* Adenine <=> AMP. AMP + Diphosphate <=> Adenine + 5-Phospho-alpha-D-ribose 1-diphosphate (R00190, EC 2.4.2.7). Catalysed by adenine phosphoribosyltransferase: Nos7524_2919.
* Adenine => Hypoxanthine. Adenine + H2O <=> Hypoxanthine + Ammonia (R01244, EC 3.5.4.2). Catalysed by adenine deaminase: Nos7524_2207.
* dGMP => Deoxyguanosine. dGMP + H2O <=> Deoxyguanosine + Orthophosphate (R01968, EC 3.1.3.5). Catalysed by 5'/3'-nucleotidase: Nos7524_1534, Nos7524_1576.
* dGMP <=> dGDP. ATP + dGMP <=> ADP + dGDP (R02090, EC 2.7.4.8). Catalysed by guanylate kinase: Nos7524_1394.
* Cytosine => Uracil. Cytosine + H2O <=> Uracil + Ammonia (R00974, EC 3.5.4.1). Catalysed by cytosine/creatinine deaminase: Nos7524_1762.
* Uracil => UMP. UMP + Diphosphate <=> Uracil + 5-Phospho-alpha-D-ribose 1-diphosphate (R00966, EC 2.4.2.9). Catalysed by uracil phosphoribosyltransferase: Nos7524_5175; pyrimidine operon attenuation protein / uracil phosphoribosyltransferase: Nos7524_2219.
* UMP => Uridine. UMP + H2O <=> Uridine + Orthophosphate (R00963, EC 3.1.3.5). Catalysed by 5'/3'-nucleotidase: Nos7524_1534, Nos7524_1576.
* Uridine <=> Uracil. Uridine + Orthophosphate <=> Uracil + alpha-D-Ribose 1-phosphate (R01876, EC 2.4.2.3). Catalysed by uridine phosphorylase: Nos7524_2341.
* CMP => Cytidine. CMP + H2O <=> Cytidine + Orthophosphate (R00511, EC 3.1.3.5). Catalysed by 5'/3'-nucleotidase: Nos7524_1534, Nos7524_1576.
* CMP <=> CDP. ATP + CMP <=> ADP + CDP (R00512, EC 2.7.4.25). Catalysed by pantoate ligase / CMP/dCMP kinase: Nos7524_1029.
* dCMP => dUMP. dCMP + H2O <=> dUMP + Ammonia (R01663, EC 3.5.4.12). Catalysed by dCMP deaminase: Nos7524_0475.
* dUMP => dUDP. ATP + dUMP <=> ADP + dUDP (R02098, EC 2.7.4.9). Catalysed by dTMP kinase: Nos7524_4015.
* dUMP => Deoxyuridine. dUMP + H2O <=> Deoxyuridine + Orthophosphate (R02102, EC 3.1.3.5). Catalysed by 5'/3'-nucleotidase: Nos7524_1534, Nos7524_1576.
* dCMP => Deoxycytidine. dCMP + H2O <=> Deoxycytidine + Orthophosphate (R01664, EC 3.1.3.5). Catalysed by 5'/3'-nucleotidase: Nos7524_1534, Nos7524_1576.
* dCMP <=> dCDP. ATP + dCMP <=> ADP + dCDP (R01665, EC 2.7.4.25). Catalysed by pantoate ligase / CMP/dCMP kinase: Nos7524_1029.
* dTMP => Thymidine. dTMP + H2O <=> Thymidine + Orthophosphate (R01569, EC 3.1.3.5). Catalysed by 5'/3'-nucleotidase: Nos7524_1534, Nos7524_1576.
* dTTP => dTMP. dTTP + H2O <=> dTMP + Diphosphate (R11323, EC 3.6.1.-). Catalysed by nucleoside triphosphate pyrophosphatase: Nos7524_4508.
* Adenosine <=> Adenine. Adenosine + Orthophosphate <=> Adenine + alpha-D-Ribose 1-phosphate (R01561, EC 2.4.2.1). Catalysed by purine-nucleoside/S-methyl-5'-thioadenosine phosphorylase / adenosine deaminase: Nos7524_3334.
* Xanthosine 5'-phosphate => Xanthosine. Xanthosine 5'-phosphate + H2O <=> Xanthosine + Orthophosphate (R02719, EC 3.1.3.5). Catalysed by 5'/3'-nucleotidase: Nos7524_1534, Nos7524_1576.
* ATP => dATP. dATP + Thioredoxin disulfide + H2O <=> ATP + Thioredoxin (R02014, EC 1.17.4.2). Catalysed by ribonucleotide reductase, class II: Nos7524_1315.
* GTP => dGTP. dGTP + Thioredoxin disulfide + H2O <=> GTP + Thioredoxin (R02020, EC 1.17.4.2). Catalysed by ribonucleotide reductase, class II: Nos7524_1315.
* UTP => UMP. UTP + H2O <=> UMP + Diphosphate (R00662, EC 3.6.1.-). Catalysed by nucleoside triphosphate pyrophosphatase: Nos7524_4508.
* UTP => dUTP. dUTP + Thioredoxin disulfide + H2O <=> UTP + Thioredoxin (R02023, EC 1.17.4.2). Catalysed by ribonucleotide reductase, class II: Nos7524_1315.
* CTP => CMP. CTP + H2O <=> CMP + Diphosphate (R00515, EC 3.6.1.-). Catalysed by nucleoside triphosphate pyrophosphatase: Nos7524_4508.
* CTP => dCTP. dCTP + Thioredoxin disulfide + H2O <=> CTP + Thioredoxin (R02022, EC 1.17.4.2). Catalysed by ribonucleotide reductase, class II: Nos7524_1315.
* XTP => Xanthosine 5'-phosphate. XTP + H2O <=> Xanthosine 5'-phosphate + Diphosphate (R02720, EC 3.6.1.66). Catalysed by XTP/dITP diphosphohydrolase: Nos7524_4488.
* dIDP <=> dITP. ATP + dIDP <=> ADP + dITP (R03530, EC 2.7.4.6). Catalysed by nucleoside-diphosphate kinase: Nos7524_3354.
* dITP => 2'-Deoxyinosine 5'-phosphate. dITP + H2O <=> 2'-Deoxyinosine 5'-phosphate + Diphosphate (R03531, EC 3.6.1.66). Catalysed by XTP/dITP diphosphohydrolase: Nos7524_4488.
* 2'-Deoxyinosine 5'-phosphate => Deoxyinosine. 2'-Deoxyinosine 5'-phosphate + H2O <=> Deoxyinosine + Orthophosphate (R12958, EC 3.1.3.5). Catalysed by 5'/3'-nucleotidase: Nos7524_1534, Nos7524_1576.
* IDP <=> ITP. ATP + IDP <=> ADP + ITP (R00722, EC 2.7.4.6). Catalysed by nucleoside-diphosphate kinase: Nos7524_3354.
* dAMP <=> dADP. ATP + dAMP <=> ADP + dADP (R01547, EC 2.7.4.3). Catalysed by adenylate kinase: Nos7524_0471, Nos7524_4946.
* dAMP => Deoxyadenosine. dAMP + H2O <=> Deoxyadenosine + Orthophosphate (R02088, EC 3.1.3.5). Catalysed by 5'/3'-nucleotidase: Nos7524_1534, Nos7524_1576.
* Deoxyadenosine => Deoxyinosine. Deoxyadenosine + H2O <=> Deoxyinosine + Ammonia (R02556, EC 3.5.4.4). Catalysed by adenosine deaminase: Nos7524_0037.

Modules complete in this genome
* Adenine ribonucleotide biosynthesis, IMP => ADP,ATP (M00049)
* Guanine ribonucleotide biosynthesis, IMP => GDP,GTP (M00050)
* Pyrimidine ribonucleotide biosynthesis, UMP => UDP/UTP,CDP/CTP (M00052)
* Adenine ribonucleotide degradation, AMP => Urate (M00958)
